Glucosinolate biosynthesis in an organism or community that the file does not name
Subsystem of 1496.5994.PATRIC.KEGGprot.bhi (csbl/cdifficile_diet_interactions), a genome-scale metabolic model of an organism or community that the file does not name. It holds 6 reactions and 1 gene.
The model file names no subsystems; reactions are grouped by the subsystem or pathway that their identifiers have in BiGG, VMH, KEGG or MetaCyc, so a group may be only a fragment of its pathway.
Identifiers like cdf:CD630_09900 are KEGG genes, often of other species, which seem to stand in for this genome's matching genes.

reaction | equation | compartment | EC | gene rule | PMID
rxn13975_c: 2-(2'-methylthio)ethylmalate hydroxymutase | 2-(2'-Methylthio)ethylmalate ⇌ 3-(2'-Methylthio)ethylmalate | cytosol | 5.4.4.- | cdf:CD630_09900 | -
rxn14156_c: 2-(3'-methylthio)heptylmalate hydroxymutase | 2-(7'-Methylthio)heptylmalate ⇌ 3-(7'-Methylthio)heptylmalate | cytosol | 5.4.4.- | cdf:CD630_09900 | -
rxn14059_c: 2-(3'-methylthio)butylmalate hydroxymutase | 2-(4'-Methylthio)butylmalate ⇌ 3-(4'-Methylthio)butylmalate | cytosol | 5.4.4.- | cdf:CD630_09900 | -
rxn14278_c: 2-(3'-methylthio)pentylmalate hydroxymutase | 2-(5'-Methylthio)pentylmalate ⇌ 3-(5'-Methylthio)pentylmalate | cytosol | 5.4.4.- | cdf:CD630_09900 | -
rxn13995_c: 2-(3'-methylthio)hexylmalate hydroxymutase | 2-(6'-Methylthio)hexylmalate ⇌ 3-(6'-Methylthio)hexylmalate | cytosol | 5.4.4.- | cdf:CD630_09900 | -
rxn14248_c: 2-(3'-methylthio)propylmalate hydroxymutase | 2-(3'-Methylthio)propylmalate ⇌ 3-(3'-Methylthio)propylmalate | cytosol | 5.4.4.- | cdf:CD630_09900 | -